4-oxopentanoate degradation in Brevundimonas naejangsanensis
Subsystem of Brevundimonas-naejangsanensis (paromita98/RECONSTRUCTION-OF-GENOME-SCALE-METABOLIC-MODEL), a genome-scale metabolic model of Brevundimonas naejangsanensis. It holds 29 reactions and 5 genes.

- CoA + 3-Oxoadipyl-CoA => Acetyl-CoA + Succinyl-CoA in the cytosol. Succinyl-CoA:acetyl-CoA C-acyltransferase (EC 2.3.1.9, 2.3.1.16), encoded by NZ_CP032707_1_1318063_1319265 or NZ_CP032707_1_649730_648540.
- Acetyl-CoA + Propionyl-CoA <=> CoA + 2-Methylacetoacetyl-CoA in the cytosol. acetyl-CoA:propanoyl-CoA 2-C-acetyltransferase (EC 2.3.1.9, 2.3.1.16), encoded by NZ_CP032707_1_1318063_1319265 or NZ_CP032707_1_649730_648540.
- Acetyl-CoA + Butyryl-CoA <=> CoA + 3-Oxohexanoyl-CoA in the cytosol. butanoyl-CoA:acetyl-CoA C-butanoyltransferase (EC 2.3.1.9, 2.3.1.16), encoded by NZ_CP032707_1_1318063_1319265 or NZ_CP032707_1_649730_648540.
- H+ + NADPH + 3-Oxohexanoyl-CoA <=> NADP + (R)-Hydroxyhexanoyl-CoA in the cytosol. (3R)-3-Hydroxyacyl-CoA:NADP+ oxidoreductase (EC 1.1.1.36), encoded by NZ_CP032707_1_191874_189739 or NZ_CP032707_1_851666_853837.
- Acetyl-CoA + Octanoyl-CoA <=> CoA + 3-Oxodecanoyl-CoA in the cytosol. Octanoyl-CoA:acetyl-CoA C-acyltransferase (EC 2.3.1.9, 2.3.1.16), encoded by NZ_CP032707_1_1318063_1319265 or NZ_CP032707_1_649730_648540.
- H+ + NADPH + 3-Oxodecanoyl-CoA <=> NADP + (R)-Hydroxydecanoyl-CoA in the cytosol. (3R)-3-Hydroxyacyl-CoA:NADP+ oxidoreductase (EC 1.1.1.36), encoded by NZ_CP032707_1_191874_189739 or NZ_CP032707_1_851666_853837.
- Acetyl-CoA + Myristoyl-CoA <=> CoA + 3-Oxopalmitoyl-CoA in the cytosol. myristoyl-CoA:acetylCoA C-myristoyltransferase (EC 2.3.1.9, 2.3.1.16), encoded by NZ_CP032707_1_1318063_1319265 or NZ_CP032707_1_649730_648540.
- Acetyl-CoA + Decanoyl-CoA <=> CoA + 3-Oxododecanoyl-CoA in the cytosol. Decanoyl-CoA:acetyl-CoA C-acyltransferase (EC 2.3.1.9, 2.3.1.16), encoded by NZ_CP032707_1_1318063_1319265 or NZ_CP032707_1_649730_648540.
- H+ + NADPH + 3-Oxododecanoyl-CoA <=> NADP + (R)-3-Hydroxydodecanoyl-CoA in the cytosol. (R)-Hydroxyacyl-CoA:NADP oxidoreductase (EC 1.1.1.36), encoded by NZ_CP032707_1_191874_189739 or NZ_CP032707_1_851666_853837.
- Acetyl-CoA + Hexanoyl-CoA <=> CoA + 3-Oxooctanoyl-CoA in the cytosol. Hexanoyl-CoA:acetyl-CoA C-acyltransferase (EC 2.3.1.9, 2.3.1.16), encoded by NZ_CP032707_1_1318063_1319265 or NZ_CP032707_1_649730_648540.
- H+ + NADPH + 3-Oxooctanoyl-CoA <=> NADP + (R)-Hydroxyoctanoyl-CoA in the cytosol. (3R)-3-Hydroxyacyl-CoA:NADP+ oxidoreductase (EC 1.1.1.36), encoded by NZ_CP032707_1_191874_189739 or NZ_CP032707_1_851666_853837.
- CoA + Benzoyl acetyl-CoA <=> H+ + Acetyl-CoA + Benzoyl-CoA in the cytosol. rxn03796 (EC 2.3.1.9, 2.3.1.16), encoded by NZ_CP032707_1_1318063_1319265 or NZ_CP032707_1_649730_648540.
- Acetyl-CoA + Acyl-CoA <=> CoA + 3-Oxoacyl-CoA in the cytosol. Acyl-CoA:acetyl-CoA C-acyltransferase (EC 2.3.1.9, 2.3.1.16), encoded by NZ_CP032707_1_1318063_1319265 or NZ_CP032707_1_649730_648540.
- NADP + (R)-3-Hydroxyacyl-CoA <=> H+ + NADPH + 3-Oxoacyl-CoA in the cytosol. (3R)-3-Hydroxyacyl-CoA:NADP+ oxidoreductase (EC 1.1.1.36), encoded by NZ_CP032707_1_191874_189739 or NZ_CP032707_1_851666_853837.
- Acetyl-CoA + Lauroyl-CoA <=> CoA + 3-Oxotetradecanoyl-CoA in the cytosol. Lauroyl-CoA:acetyl-CoA C-acyltransferase (EC 2.3.1.9, 2.3.1.16), encoded by NZ_CP032707_1_1318063_1319265 or NZ_CP032707_1_649730_648540.
- H+ + NADPH + 3-Oxotetradecanoyl-CoA <=> NADP + (R)-3-hydroxytetradecanoyl-coa in the cytosol. (3R)-3-Hydroxyacyl-CoA:NADP+ oxidoreductase (EC 1.1.1.36), encoded by NZ_CP032707_1_191874_189739 or NZ_CP032707_1_851666_853837.
- Acetyl-CoA + OPC6-CoA <=> CoA + 3-Oxo-OPC8-CoA in the cytosol. rxn07681 (EC 2.3.1.9, 2.3.1.16), encoded by NZ_CP032707_1_1318063_1319265 or NZ_CP032707_1_649730_648540.
- Acetyl-CoA + OPC4-CoA <=> CoA + 3-Oxo-OPC6-CoA in the cytosol. rxn07685 (EC 2.3.1.9, 2.3.1.16), encoded by NZ_CP032707_1_1318063_1319265 or NZ_CP032707_1_649730_648540.
- Acetyl-CoA + (+)-7-Isojasmonic acid CoA <=> CoA + 3-Oxo-OPC4-CoA in the cytosol. rxn07689 (EC 2.3.1.9, 2.3.1.16), encoded by NZ_CP032707_1_1318063_1319265 or NZ_CP032707_1_649730_648540.
- Acetyl-CoA + (4Z,7Z,10Z,13Z,16Z,19Z)-Docosahexaenoyl-CoA <=> CoA + (6Z,9Z,12Z,15Z,18Z,21Z)-3-Oxotetracosahexa-6,9,12,15,18,21-enoyl-CoA in the cytosol. rxn07727 (EC 2.3.1.9, 2.3.1.16), encoded by NZ_CP032707_1_1318063_1319265 or NZ_CP032707_1_649730_648540.
- Acetyl-CoA + (4Z,7Z,10Z,13Z,16Z)-Docosapentaenoyl-CoA <=> CoA + (6Z,9Z,12Z,15Z,18Z)-3-Oxotetracosapenta-6,9,12,15,18-enoyl-CoA in the cytosol. rxn07743 (EC 2.3.1.9, 2.3.1.16), encoded by NZ_CP032707_1_1318063_1319265 or NZ_CP032707_1_649730_648540.
- CoA + 7-Methyl-3-oxo-6-octenoyl-CoA <=> Acetyl-CoA + 5-Methylhex-4-enoyl-CoA in the cytosol. 7-methyl-3-oxo-6-octenoyl-CoA:acetyl-CoA C-acyltransferase (EC 2.3.1.9, 2.3.1.16), encoded by NZ_CP032707_1_1318063_1319265 or NZ_CP032707_1_649730_648540.
- CoA + 5-Methyl-3-oxo-4-hexenoyl-CoA <=> H+ + Acetyl-CoA + Dimethylacryloyl-CoA in the cytosol. 3-methylcrotonyl-CoA:acetyl-CoA C-acyltransferase (EC 2.3.1.9, 2.3.1.16), encoded by NZ_CP032707_1_1318063_1319265 or NZ_CP032707_1_649730_648540.
- ATP + CoA + Butyrate => PPi + H+ + AMP + Butyryl-CoA in the cytosol. Butanoate:CoA ligase (AMP-forming) (EC 6.2.1.3), no gene assigned.
- CoA + 3alpha,7alpha-Dihydroxy-5beta-24-oxocholestanoyl-CoA => Propionyl-CoA + Chenodeoxyglycocholoyl-CoA in the cytosol. acetyl-CoA C-acyltransferase, putative / 3-ketoacyl-CoA thiolase, putative (EC 2.3.1.9, 2.3.1.16), encoded by NZ_CP032707_1_1318063_1319265 or NZ_CP032707_1_649730_648540.
- CoA + 3-Oxostearoyl-CoA => H+ + Acetyl-CoA + Palmitoyl-CoA in the cytosol. 3-ketoacyl-CoA thiolase (EC 2.3.1.9, 2.3.1.16), encoded by NZ_CP032707_1_1318063_1319265 or NZ_CP032707_1_649730_648540.
- NAD + M_3_Hydroxybutyryl_CoA <=> 2 H+ + NADH + Acetoacetyl-CoA in the cytosol. 3_Hydroxybutyryl_CoA_reductase (EC 1.1.1.36), encoded by NZ_CP032707_1_191874_189739 or NZ_CP032707_1_851666_853837.
- H+ + NADPH + Acetoacetyl-CoA => NADP + (R)-3-Hydroxybutanoyl-CoA in the cytosol. (R)-3-Hydroxybutanoyl-CoA:NADP+ oxidoreductase (EC 1.1.1.36), encoded by NZ_CP032707_1_191874_189739 or NZ_CP032707_1_851666_853837.
- 2 H+ + NADPH + Acetoacetyl-CoA => NADP + 3-Hydroxybutanoyl-CoA in the cytosol. (S)-3-Hydroxybutanoyl-CoA:NADP+ oxidoreductase (EC 1.1.1.36), encoded by NZ_CP032707_1_191874_189739 or NZ_CP032707_1_851666_853837 or NZ_CP032707_1_1254636_1255478.